workspaceWorkingMsiModel25Aug (franciscozorrilla/Chalmers-iGEM2018): Glycosphingolipid biosynthesis-ganglio series
Organism: an organism or community that the file does not name
16 reactions.

1. Beta-Galactosidase (HMR_0819), EC 3.2.1.23
   m01904c + m02040c -> m01905c + m01910c

2. Beta-N-Acetylhexosaminidase (HMR_0821), EC 3.2.1.52
   m01905c + m02040c -> m02328c + m02525c

3. Lactosylceramide Alpha-2, 3-Sialyltransferase (HMR_0849), EC 2.4.99.9
   m01592c + m01905c -> m01590c + m02011c

4. Beta-N-Acetylhexosaminidase (HMR_0828), EC 3.2.1.52
   m02011c + m02040c -> m02015c + m02525c

5. Exo-Alpha-Sialidase (HMR_0825), EC 3.2.1.18
   m02015c + m02040c -> m02328c + m02543c

6. HMR_0850, EC 3.2.1.18
   m02011c + m02040c -> m01905c + m02543c

7. Alpha-N-Acetylneuraminate Alpha-2, 8-Sialyltransferase (HMR_0851), EC 2.4.99.8
   m01592c + m02011c -> m01590c + m01946c

8. Lactosylceramide Alpha-2, 3-Sialyltransferase (HMR_0820), EC 2.4.99.9
   m01592c + m01904c -> m01590c + m02008c

9. Beta-Galactosidase (HMR_0830), EC 3.2.1.23
   m02008c + m02040c -> m01910c + m02011c

10. Alpha-N-Acetylneuraminate Alpha-2, 8-Sialyltransferase (HMR_0852), EC 2.4.99.8
   m01592c + m02008c -> m01590c + m01943c

11. HMR 0823 (HMR_0823), EC 2.4.99.7
   m01592c + m02010c -> m01590c + m01941c

12. HMR_0838, EC 3.2.1.18
   m01941c + m02040c -> m02008c + m02543c

13. Alpha-N-Acetylneuraminate Alpha-2, 8-Sialyltransferase (HMR_0853), EC 2.4.99.8
   m01592c + m01941c -> m01590c + m02030c

14. HMR_0845, EC 3.2.1.18
   m02030c + m02040c -> m01943c + m02543c

15. Alpha-N-Acetylneuraminate Alpha-2, 8-Sialyltransferase (HMR_0854), EC 2.4.99.8
   m01592c + m02028c -> m01590c + m02023c

16. Exo-Alpha-Sialidase (HMR_0847), EC 3.2.1.18
   m02023c + m02040c -> m02030c + m02543c